5-aminoimidazoleribonucleotidebiosynthesisII in an organism or community that the file does not name
Subsystem of PlantCoreMetabolism v2.1.0 (corihart/Thesis_code), a genome-scale metabolic model of an organism or community that the file does not name. It holds 5 reactions.

reaction | equation | compartment | EC | gene rule | PMID
PRPPAMIDOTRANS_RXN_p: PRPPAMIDOTRANS-RXN:Amidophosphoribosyltransferase | L-Glutamine + H2O + PRPP → L-Glutamate + 5-P-BETA-D-RIBOSYL-AMINE + PPi + 1.79 H+ | plastid | 2.4.2.14 | - | -
GLYRIBONUCSYN_RXN_p: GLYRIBONUCSYN-RXN:Phosphoribosylamine--glycine ligase | Glycine + ATP + 5-P-BETA-D-RIBOSYL-AMINE → Pi + 5-PHOSPHO-RIBOSYL-GLYCINEAMIDE + ADP + 0.36 H+ | plastid | 6.3.4.13 | - | -
GART_RXN_p: GART-RXN:Phosphoribosylglycinamide formyltransferase | 10-FORMYL-THF + 5-PHOSPHO-RIBOSYL-GLYCINEAMIDE → Tetrahydrofolate + 5-P-RIBOSYL-N-FORMYLGLYCINEAMIDE + 0.85 H+ | plastid | 2.1.2.2 | - | -
FGAMSYN_RXN_p: FGAMSYN-RXN:phosphoribosylformylglycinamidine synthetase | L-Glutamine + H2O + 5-P-RIBOSYL-N-FORMYLGLYCINEAMIDE + ATP → Pi + L-Glutamate + ADP + 5-PHOSPHORIBOSYL-N-FORMYLGLYCINEAMIDINE + H+ | plastid | 6.3.5.3 | - | -
AIRS_RXN_p: AIRS-RXN:NIL | 5-PHOSPHORIBOSYL-N-FORMYLGLYCINEAMIDINE + ATP → Pi + 5-PHOSPHORIBOSYL-5-AMINOIMIDAZOLE + ADP + 1.82 H+ | plastid | 6.3.3.1 | - | -